Transport, extracellular in Streptococcus agalactiae str Gottschalk 13227 (part 3 of 3)
Subsystem of AGORA2 Streptococcus agalactiae str Gottschalk 13227, a genome-scale metabolic model of Streptococcus agalactiae str Gottschalk 13227, version 2.01. It holds 474 reactions and 127 genes.

reaction | equation | compartment | EC | gene rule | PMID
beta-glucuronidase reaction product export Norverapamil | Norverapamil [cytosol] → Norverapamil [extracellular space] | several | - | - | -
transport of D-Glucuronate N-Hydroxylated Phenacetin Glucuronide | N-Hydroxylated Phenacetin Glucuronide [extracellular space] → N-Hydroxylated Phenacetin Glucuronide [cytosol] | several | - | 1105238.3.763_58.peg | -
beta-glucuronidase reaction product export N-Hydroxylated Phenacetin | N-Hydroxylated Phenacetin [cytosol] → N-Hydroxylated Phenacetin [extracellular space] | several | - | - | -
O2 transport in via diffusion | O2 [extracellular space] → O2 [cytosol] | several | - | - | -
transport of D-Glucuronate O-Desmethylepigalantamine Glucuronide | O-Desmethylepigalantamine Glucuronide [extracellular space] → O-Desmethylepigalantamine Glucuronide [cytosol] | several | - | 1105238.3.763_58.peg | -
beta-glucuronidase reaction product export O-Desmethylepigalantamine | O-Desmethylepigalantamine [cytosol] → O-Desmethylepigalantamine [extracellular space] | several | - | - | -
transport of D-Glucuronate O-Desmethylgalantamine Glucuronide | O-Desmethylgalantamine Glucuronide [extracellular space] → O-Desmethylgalantamine Glucuronide [cytosol] | several | - | 1105238.3.763_58.peg | -
beta-glucuronidase reaction product export O-Desmethylgalantamine | O-Desmethylgalantamine [cytosol] → O-Desmethylgalantamine [extracellular space] | several | - | - | -
transport of D-Glucuronate Etravarine Monohydroxylated Glucuronide (M7) | Etravarine Monohydroxylated Glucuronide (M7) [extracellular space] → Etravarine Monohydroxylated Glucuronide (M7) [cytosol] | several | - | 1105238.3.763_58.peg | -
beta-glucuronidase reaction product export Etravarine Monohydroxylated (M1  M2  M3) | Etravarine Monohydroxylated (M1, M2, M3) [cytosol] → Etravarine Monohydroxylated (M1, M2, M3) [extracellular space] | several | - | - | -
transport of D-Glucuronate Phenobarbital O-Glucuronide | Phenobarbital O-Glucuronide [extracellular space] → Phenobarbital O-Glucuronide [cytosol] | several | - | 1105238.3.763_58.peg | -
beta-glucuronidase reaction product export P-Hydroxyphenobarbital | P-Hydroxyphenobarbital [cytosol] → P-Hydroxyphenobarbital [extracellular space] | several | - | - | -
L-phenylalanine reversible transport via proton symport | H+ [extracellular space] + L-phenylalanine [extracellular space] ⇌ H+ [cytosol] + L-phenylalanine [cytosol] | several | - | - | -
transport of D-Glucuronate 3-(3-hydroxyphenyl)propionate glucuronide | 3-(3-Hydroxyphenyl)Propionate Glucuronide [extracellular space] → 3-(3-Hydroxyphenyl)Propionate Glucuronide [cytosol] | several | - | 1105238.3.763_58.peg | -
beta-glucuronidase reaction product export 3-(3-hydroxyphenyl)propionate | p-hydroxyphenylpropionic acid [cytosol] → p-hydroxyphenylpropionic acid [extracellular space] | several | - | - | -
transport of D-Glucuronate Phenacetin Glucuronide | Phenacetin Glucuronide [extracellular space] → Phenacetin Glucuronide [cytosol] | several | - | 1105238.3.763_58.peg | -
phosphate transport via ABC system | ATP [cytosol] + H2O [cytosol] + phosphate [extracellular space] → ADP [cytosol] + H+ [cytosol] + 2 phosphate [cytosol] | several | 3.6.3.27 | (SAG0210_RS115570 or SAG0210_RS119280) and (SAG0210_RS115575 or SAG0210_RS119275 or SAG0210_RS119270) and (SAG0210_RS119290 or SAG0210_RS115560) and (SAG0210_RS115565 or SAG0210_RS119285) | -
Pantothenate transport via ECF transporter | ATP [cytosol] + H2O [cytosol] + (R)-Pantothenate [extracellular space] → ADP [cytosol] + H+ [cytosol] + phosphate [cytosol] + (R)-Pantothenate [cytosol] | several | - | - | -
transport of D-Glucuronate Probenecid Acyl Beta-D-Glucuronide | Probenecid Acyl Beta-D-Glucuronide [extracellular space] → Probenecid Acyl Beta-D-Glucuronide [cytosol] | several | - | 1105238.3.763_58.peg | -
beta-glucuronidase reaction product export Probenecid | Probenecid [cytosol] → Probenecid [extracellular space] | several | - | - | -
transport of D-Glucuronate Prontosil Glucuronide | Prontosil Glucuronide [extracellular space] → Prontosil Glucuronide [cytosol] | several | - | 1105238.3.763_58.peg | -
beta-glucuronidase reaction product export Prontosil | Prontosil [cytosol] → Prontosil [extracellular space] | several | - | - | -
transport of D-Glucuronate Propranolol Glucuronide | Propranolol Glucuronide [extracellular space] → Propranolol Glucuronide [cytosol] | several | - | 1105238.3.763_58.peg | -
beta-glucuronidase reaction product export Propranolol | Propranolol [cytosol] → Propranolol [extracellular space] | several | - | - | -
L-proline transport via ABC system | ATP [cytosol] + H2O [cytosol] + L-proline [extracellular space] → ADP [cytosol] + H+ [cytosol] + phosphate [cytosol] + L-proline [cytosol] | several | - | SAG0210_RS120975 or SAG0210_RS0110980 | -
transport of D-Glucuronate Paroxetine Mii Glucuronide | Paroxetine Mii Glucuronide [extracellular space] → Paroxetine Mii Glucuronide [cytosol] | several | - | 1105238.3.763_58.peg | -
beta-glucuronidase reaction product export Paroxetine Mii | Paroxetine Mii [cytosol] → Paroxetine Mii [extracellular space] | several | - | - | -
transport of D-Glucuronate Paroxetine Mi Glucuronide | Paroxetine Mi Glucuronide [extracellular space] → Paroxetine Mi Glucuronide [cytosol] | several | - | 1105238.3.763_58.peg | -
beta-glucuronidase reaction product export Paroxetine Mi | Paroxetine Mi [cytosol] → Paroxetine Mi [extracellular space] | several | - | - | -
Putrescine-ABC transport | ATP [cytosol] + H2O [cytosol] + Putrescine [extracellular space] → ADP [cytosol] + H+ [cytosol] + phosphate [cytosol] + Putrescine [cytosol] | several | 3.6.3.31 | unknown gene and SAG0210_RS119865 and unknown gene and SAG0210_RS119875 and SAG0210_RS119880 and SAG0210_RS119870 and unknown gene | -
transport of D-Glucuronate pitavastatin-glucuronide | pitavastatin-glucuronide [extracellular space] → pitavastatin-glucuronide [cytosol] | several | - | 1105238.3.763_58.peg | -
beta-glucuronidase reaction product export pitavastatin | pitavastatin [cytosol] → pitavastatin [extracellular space] | several | - | - | -
transport of D-Glucuronate pravastatin glucuronide | pravastatin glucuronide [extracellular space] → pravastatin glucuronide [cytosol] | several | - | 1105238.3.763_58.peg | -
beta-glucuronidase reaction product export pravastatin | pravastatin [cytosol] → pravastatin [extracellular space] | several | - | - | -
Ubiquinone-8 uptake via ABC transporter | ATP [cytosol] + H2O [cytosol] + Ubiquinone-8 [extracellular space] → ADP [cytosol] + H+ [cytosol] + phosphate [cytosol] + Ubiquinone-8 [cytosol] | several | - | - | -
transport of D-Glucuronate Lactam N-Glucuronide Of R406 | Lactam N-Glucuronide Of R406 [extracellular space] → Lactam N-Glucuronide Of R406 [cytosol] | several | - | 1105238.3.763_58.peg | -
beta-glucuronidase reaction product export R406 | R406 [cytosol] → R406 [extracellular space] | several | - | - | -
transport of D-Glucuronate Glucuronide R529 | Glucuronide R529 [extracellular space] → Glucuronide R529 [cytosol] | several | - | 1105238.3.763_58.peg | -
beta-glucuronidase reaction product export R529 | R529 [cytosol] → R529 [extracellular space] | several | - | - | -
Transport of regorafenib-glucuronide | regorafenib-N-ß-glucuronide [extracellular space] → regorafenib-N-ß-glucuronide [cytosol] | several | - | 1105238.3.763_58.peg | -
beta-glucuronidase reaction product export regorafenib | Regorafenib [cytosol] → Regorafenib [extracellular space] | several | - | - | -
transport of D-Glucuronate Repaglinide Acyl-Beta-D-Glucuronide | Repaglinide Acyl-Beta-D-Glucuronide [extracellular space] → Repaglinide Acyl-Beta-D-Glucuronide [cytosol] | several | - | 1105238.3.763_58.peg | -
beta-glucuronidase reaction product export Repaglinide | Repaglinide [cytosol] → Repaglinide [extracellular space] | several | - | - | -
riboflavin transport in via proton symport reversible | H+ [extracellular space] + Riboflavin [extracellular space] ⇌ H+ [cytosol] + Riboflavin [cytosol] | several | - | SAG0210_RS114570 | -
transport of D-Glucuronate SKF 104557 Carbamyl Glucuronide | SKF 104557 Carbamyl Glucuronide [extracellular space] → SKF 104557 Carbamyl Glucuronide [cytosol] | several | - | 1105238.3.763_58.peg | -
beta-glucuronidase reaction product export SKF 104557  (N-Despropyl Ropinirole) | SKF 104557 (N-Despropyl Ropinirole) [cytosol] → SKF 104557 (N-Despropyl Ropinirole) [extracellular space] | several | - | - | -
transport of D-Glucuronate SKF 96990 Glucuronide | SKF 96990 Glucuronide [extracellular space] → SKF 96990 Glucuronide [cytosol] | several | - | 1105238.3.763_58.peg | -
beta-glucuronidase reaction product export SKF 96990 | SKF 96990 [cytosol] → SKF 96990 [extracellular space] | several | - | - | -
transport of D-Glucuronate SKF 89124 Glucuronide | SKF 89124 Glucuronide [extracellular space] → SKF 89124 Glucuronide [cytosol] | several | - | 1105238.3.763_58.peg | -
beta-glucuronidase reaction product export Hydroxy Ropinirole | Hydroxy Ropinirole [cytosol] → Hydroxy Ropinirole [extracellular space] | several | - | - | -
transport of D-Glucuronate rosuvastatin-glucuronide | rosuvastatin-glucuronide [extracellular space] → rosuvastatin-glucuronide [cytosol] | several | - | 1105238.3.763_58.peg | -
beta-glucuronidase reaction product export rosuvastatin | rosuvastatin [cytosol] → rosuvastatin [extracellular space] | several | - | - | -
transport of D-Glucuronate R-6-Hydroxywarfarin Glucuronate | R-6-Hydroxywarfarin Glucuronate [extracellular space] → R-6-Hydroxywarfarin Glucuronate [cytosol] | several | - | 1105238.3.763_58.peg | -
beta-glucuronidase reaction product export R-6-Hydroxywarfarin | R-6-Hydroxywarfarin [cytosol] → R-6-Hydroxywarfarin [extracellular space] | several | - | - | -
transport of D-Glucuronate R-7-Hydroxy Warfarin Glucuronate | R-7-Hydroxy Warfarin Glucuronate [extracellular space] → R-7-Hydroxy Warfarin Glucuronate [cytosol] | several | - | 1105238.3.763_58.peg | -
beta-glucuronidase reaction product export R-7-Hydroxywarfarin | R-7-Hydroxywarfarin [cytosol] → R-7-Hydroxywarfarin [extracellular space] | several | - | - | -
transport of D-Glucuronate R-8-Hydroxywarfarin Glucuronate | R-8-Hydroxywarfarin Glucuronate [extracellular space] → R-8-Hydroxywarfarin Glucuronate [cytosol] | several | - | 1105238.3.763_58.peg | -
beta-glucuronidase reaction product export R-8-Hydroxywarfarin | R-8-Hydroxywarfarin [cytosol] → R-8-Hydroxywarfarin [extracellular space] | several | - | - | -
salicin transport via PEP:Pyr PTS | Phosphoenolpyruvate [cytosol] + Salicin [extracellular space] → Pyruvate [cytosol] + Salicin 6-phosphate [cytosol] | several | - | (SAG0210_RS118415 or SAG0210_RS114030) and unknown gene and (SAG0210_RS114030 or SAG0210_RS118415) and (SAG0210_RS114030 or SAG0210_RS118415) and SAG0210_RS118570 | -
D sorbitol transport via PEPPyr PTS | Phosphoenolpyruvate [cytosol] + D-glucitol [extracellular space] → Pyruvate [cytosol] + D-Sorbitol 6-phosphate [cytosol] | several | - | unknown genes and SAG0210_RS118570 | -
beta-glucuronidase reaction product export Sb-611855 (Intermediate Of M3) | Sb-611855 (Intermediate Of M3) [cytosol] → Sb-611855 (Intermediate Of M3) [extracellular space] | several | - | - | -
beta-glucuronidase reaction product export Sb_Y (Intermediate Of M4) | Sb_Y (Intermediate Of M4) [cytosol] → Sb_Y (Intermediate Of M4) [extracellular space] | several | - | - | -
transport of D-Glucuronate SCH 488128 | SCH 488128 [extracellular space] → SCH 488128 [cytosol] | several | - | 1105238.3.763_58.peg | -
transport of D-Glucuronate SCH 57871 Glucuronide | SCH 57871 Glucuronide [extracellular space] → SCH 57871 Glucuronide [cytosol] | several | - | 1105238.3.763_58.peg | -
beta-glucuronidase reaction product export SCH 57871 | SCH 57871 [cytosol] → SCH 57871 [extracellular space] | several | - | - | -
L-serine reversible transport via proton symport | H+ [extracellular space] + L-serine [extracellular space] ⇌ H+ [cytosol] + L-serine [cytosol] | several | - | - | -
transport of D-Glucuronate Nw 1689 Acyl Glucuronide | Nw 1689 Acyl Glucuronide [extracellular space] → Nw 1689 Acyl Glucuronide [cytosol] | several | - | 1105238.3.763_58.peg | -
beta-glucuronidase reaction product export Nw 1689 (N-Dealkylated Safinamide) | Nw 1689 (N-Dealkylated Safinamide) [cytosol] → Nw 1689 (N-Dealkylated Safinamide) [extracellular space] | several | - | - | -
transport of D-Glucuronate Sulfathiazole Glucuronide | Sulfathiazole Glucuronide [extracellular space] → Sulfathiazole Glucuronide [cytosol] | several | - | 1105238.3.763_58.peg | -
beta-glucuronidase reaction product export Sulfathiazole | Sulfathiazole [cytosol] → Sulfathiazole [extracellular space] | several | - | - | -
transport of D-Glucuronate simvastatin-acyl-glucuronide | simvastatin-acyl-glucuronide [extracellular space] → simvastatin-acyl-glucuronide [cytosol] | several | - | 1105238.3.763_58.peg | -
transport of D-Glucuronate 2-Sulfamoylacetylphenol Glucuronide | 2-Sulfamoylacetylphenol Glucuronide [extracellular space] → 2-Sulfamoylacetylphenol Glucuronide [cytosol] | several | - | 1105238.3.763_58.peg | -
beta-glucuronidase reaction product export 2-Sulfamoylacetylphenol | 2-Sulfamoylacetylphenol [cytosol] → 2-Sulfamoylacetylphenol [extracellular space] | several | - | - | -
beta-glucuronidase reaction product export simvastatin dihydroxy acid form | simvastatin dihydroxy acid form [cytosol] → simvastatin dihydroxy acid form [extracellular space] | several | - | - | -
transport of D-Glucuronate SN38 glucuronide | SN38 glucuronide [extracellular space] → SN38 glucuronide [cytosol] | several | - | 1105238.3.763_58.peg | -
beta-glucuronidase reaction product export SN-38 (active metabolite of irinotecan) | SN-38 [cytosol] → SN-38 [extracellular space] | several | - | - | -
sulfate transport in via proton symport | H+ [extracellular space] + sulfate [extracellular space] ⇌ H+ [cytosol] + sulfate [cytosol] | several | - | - | -
spermidine transport via ABC system | ATP [cytosol] + H2O [cytosol] + Spermidine [extracellular space] → ADP [cytosol] + H+ [cytosol] + phosphate [cytosol] + Spermidine [cytosol] | several | 3.6.3.31 | unknown gene and SAG0210_RS119865 and unknown gene and SAG0210_RS119875 and SAG0210_RS119880 and SAG0210_RS119870 and unknown gene | -
transport of D-Glucuronate Sulfinpyrazone Glucuronide | Sulfinpyrazone Glucuronide [extracellular space] → Sulfinpyrazone Glucuronide [cytosol] | several | - | 1105238.3.763_58.peg | -
transport of D-Glucuronate Sulfinpyrazone Sulfone Glucuronide | Sulfinpyrazone Sulfone Glucuronide [extracellular space] → Sulfinpyrazone Sulfone Glucuronide [cytosol] | several | - | 1105238.3.763_58.peg | -
beta-glucuronidase reaction product export Sulfinpyrazone Sulfone | Sulfinpyrazone Sulfone [cytosol] → Sulfinpyrazone Sulfone [extracellular space] | several | - | - | -
beta-glucuronidase reaction product export Sulfinpyrazone | Sulfinpyrazone [cytosol] → Sulfinpyrazone [extracellular space] | several | - | - | -
transport of D-Glucuronate Sitagliptin M3 (Ether Glucuronide Conjugate Of A Hydroxylated Derivative) | Sitagliptin M3 (Ether Glucuronide Conjugate Of A Hydroxylated Derivative) [extracellular space] → Sitagliptin M3 (Ether Glucuronide Conjugate Of A Hydroxylated Derivative) [cytosol] | several | - | 1105238.3.763_58.peg | -
transport of D-Glucuronate Sitagliptin M4 (N-Carbomyl Glucuronide Conjugate) | Sitagliptin M4 (N-Carbomyl Glucuronide Conjugate) [extracellular space] → Sitagliptin M4 (N-Carbomyl Glucuronide Conjugate) [cytosol] | several | - | 1105238.3.763_58.peg | -
beta-glucuronidase reaction product export Sitagliptin | Sitagliptin [cytosol] → Sitagliptin [extracellular space] | several | - | - | -
Succinate transport via diffusion | Succinate [cytosol] ⇌ Succinate [extracellular space] | several | - | - | -
sucrose transport via PEP:Pyr PTS | Phosphoenolpyruvate [cytosol] + Sucrose [extracellular space] → Pyruvate [cytosol] + Sucrose 6-phosphate [cytosol] | several | 2.7.1.69 | unknown gene and SAG0210_RS112540 and SAG0210_RS118570 and SAG0210_RS112540 | -
transport of D-Glucuronate S-4-Hydroxywarfarin Glucuronate | S-4-Hydroxywarfarin Glucuronate [extracellular space] → S-4-Hydroxywarfarin Glucuronate [cytosol] | several | - | 1105238.3.763_58.peg | -
beta-glucuronidase reaction product export S-4-Hydroxywarfarin | S-4-Hydroxywarfarin [cytosol] → S-4-Hydroxywarfarin [extracellular space] | several | - | - | -
transport of D-Glucuronate S-6-Hydroxywarfarin Glucuronate | S-6-Hydroxywarfarin Glucuronate [extracellular space] → S-6-Hydroxywarfarin Glucuronate [cytosol] | several | - | 1105238.3.763_58.peg | -
beta-glucuronidase reaction product export S-6-Hydroxywarfarin | S-6-Hydroxywarfarin [cytosol] → S-6-Hydroxywarfarin [extracellular space] | several | - | - | -
transport of D-Glucuronate N-(2-Methyl-3-Chlorophenyl)-Anthranilic Acid | N-(2-Methyl-3-Chlorophenyl)-Anthranilic Acid [extracellular space] → N-(2-Methyl-3-Chlorophenyl)-Anthranilic Acid [cytosol] | several | - | 1105238.3.763_58.peg | -
transport of D-Glucuronate Troglitazone Glucuronide | Troglitazone Glucuronide [extracellular space] → Troglitazone Glucuronide [cytosol] | several | - | 1105238.3.763_58.peg | -
beta-glucuronidase reaction product export Troglitazone | Troglitazone [cytosol] → Troglitazone [extracellular space] | several | - | - | -
thiamine transport via ABC system | ATP [cytosol] + H2O [cytosol] + Thiamin [extracellular space] → ADP [cytosol] + H+ [cytosol] + phosphate [cytosol] + Thiamin [cytosol] | several | - | 1105238.3.643.peg | -
L-threonine reversible transport via proton symport | H+ [extracellular space] + L-threonine [extracellular space] ⇌ H+ [cytosol] + L-threonine [cytosol] | several | - | - | -
beta-glucuronidase reaction product export thiomethyl-sulphoxide-conjugate-acetaminophen | thiomethyl-sulphoxide-conjugate-acetaminophen [cytosol] → thiomethyl-sulphoxide-conjugate-acetaminophen [extracellular space] | several | - | - | -
beta-glucuronidase reaction product export Tolfenamic Acid 1A | Tolfenamic Acid 1A [cytosol] → Tolfenamic Acid 1A [extracellular space] | several | - | - | -
beta-glucuronidase reaction product export Tolfenamic Acid 1B | Tolfenamic Acid 1B [cytosol] → Tolfenamic Acid 1B [extracellular space] | several | - | - | -
beta-glucuronidase reaction product export Tolfenamic Acid 1X | Tolfenamic Acid 1X [cytosol] → Tolfenamic Acid 1X [extracellular space] | several | - | - | -
beta-glucuronidase reaction product export Tolfenamic Acid 2A | Tolfenamic Acid 2A [cytosol] → Tolfenamic Acid 2A [extracellular space] | several | - | - | -
beta-glucuronidase reaction product export Tolfenamic Acid 2 | Tolfenamic Acid 2 [cytosol] → Tolfenamic Acid 2 [extracellular space] | several | - | - | -
beta-glucuronidase reaction product export Tolfenamic Acid 3 | Tolfenamic Acid 3 [cytosol] → Tolfenamic Acid 3 [extracellular space] | several | - | - | -
beta-glucuronidase reaction product export Tolfenamic Acid 4 | Tolfenamic Acid 4 [cytosol] → Tolfenamic Acid 4 [extracellular space] | several | - | - | -
transport of D-Glucuronate N-(2-Hydroxymethyl-3-Chlorophenyl)-Anthranilic Acid | N-(2-Hydroxymethyl-3-Chlorophenyl)-Anthranilic Acid [extracellular space] → N-(2-Hydroxymethyl-3-Chlorophenyl)-Anthranilic Acid [cytosol] | several | - | 1105238.3.763_58.peg | -
transport of D-Glucuronate N-(2-Hydroxymethyl-3-Chloro-4-Hydroxyphenyl)-Anthranilic Acid | N-(2-Hydroxymethyl-3-Chloro-4-Hydroxyphenyl)-Anthranilic Acid [extracellular space] → N-(2-Hydroxymethyl-3-Chloro-4-Hydroxyphenyl)-Anthranilic Acid [cytosol] | several | - | 1105238.3.763_58.peg | -
transport of D-Glucuronate N-(2-Formyl-3-Chlorophenyl) Anthranilic Acid | N-(2-Formyl-3-Chlorophenyl) Anthranilic Acid [extracellular space] → N-(2-Formyl-3-Chlorophenyl) Anthranilic Acid [cytosol] | several | - | 1105238.3.763_58.peg | -
transport of D-Glucuronate Tolfenamic Acid M4A | Tolfenamic Acid M4A [extracellular space] → Tolfenamic Acid M4A [cytosol] | several | - | 1105238.3.763_58.peg | -
transport of D-Glucuronate N-(2-Methyl-3- Chloro-4-Hydroxyphenyl)-Anthranilic Acid | N-(2-Methyl-3- Chloro-4-Hydroxyphenyl)-Anthranilic Acid [extracellular space] → N-(2-Methyl-3- Chloro-4-Hydroxyphenyl)-Anthranilic Acid [cytosol] | several | - | 1105238.3.763_58.peg | -
transport of D-Glucuronate Tolfenamic Acid M5A | Tolfenamic Acid M5A [extracellular space] → Tolfenamic Acid M5A [cytosol] | several | - | 1105238.3.763_58.peg | -
transport of D-Glucuronate Tolfenamic Acid M5B | Tolfenamic Acid M5B [extracellular space] → Tolfenamic Acid M5B [cytosol] | several | - | 1105238.3.763_58.peg | -
transport of D-Glucuronate N-(2-Carboxy-3-Chlorophenyl)-Anthranilic Acid | N-(2-Carboxy-3-Chlorophenyl)-Anthranilic Acid [extracellular space] → N-(2-Carboxy-3-Chlorophenyl)-Anthranilic Acid [cytosol] | several | - | 1105238.3.763_58.peg | -
transport of D-Glucuronate N-(2-Methyl-3-Chloro-4-Metoxyphenyl)-Anthranilic Acid | N-(2-Methyl-3-Chloro-4-Metoxyphenyl)-Anthranilic Acid [extracellular space] → N-(2-Methyl-3-Chloro-4-Metoxyphenyl)-Anthranilic Acid [cytosol] | several | - | 1105238.3.763_58.peg | -
beta-glucuronidase reaction product export Tolfenamic Acid | Tolfenamic Acid [cytosol] → Tolfenamic Acid [extracellular space] | several | - | - | -
transport of D-Glucuronate Telmisartan Glucuronide | Telmisartan Glucuronide [extracellular space] → Telmisartan Glucuronide [cytosol] | several | - | 1105238.3.763_58.peg | -
beta-glucuronidase reaction product export Telmisartan | Telmisartan [cytosol] → Telmisartan [extracellular space] | several | - | - | -
beta-glucuronidase reaction product export thiomethyl-conjugate-acetaminophen | thiomethyl-conjugate-acetaminophen [cytosol] → thiomethyl-conjugate-acetaminophen [extracellular space] | several | - | - | -
transport of D-Glucuronate Tolcapone N-Acetyl Amino Glucuronide | Tolcapone N-Acetyl Amino Glucuronide [extracellular space] → Tolcapone N-Acetyl Amino Glucuronide [cytosol] | several | - | 1105238.3.763_58.peg | -
beta-glucuronidase reaction product export Tolcapone N-Acetyl Amino Metabolite | Tolcapone N-Acetyl Amino Metabolite [cytosol] → Tolcapone N-Acetyl Amino Metabolite [extracellular space] | several | - | - | -
transport of D-Glucuronate Tolcapone Amine Glucuronide | Tolcapone Amine Glucuronide [extracellular space] → Tolcapone Amine Glucuronide [cytosol] | several | - | 1105238.3.763_58.peg | -
beta-glucuronidase reaction product export Tolcapone Amine Derivative | Tolcapone Amine Derivative [cytosol] → Tolcapone Amine Derivative [extracellular space] | several | - | - | -
transport of D-Glucuronate Tolcapone 3-Beta-D-Glucuronide | Tolcapone 3-Beta-D-Glucuronide [extracellular space] → Tolcapone 3-Beta-D-Glucuronide [cytosol] | several | - | 1105238.3.763_58.peg | -
beta-glucuronidase reaction product export Tolcapone?è | Tolcapone [cytosol] → Tolcapone [extracellular space] | several | - | - | -
beta-glucuronidase reaction product export Tempol Hydroxylamine | Tempol Hydroxylamine [cytosol] → Tempol Hydroxylamine [extracellular space] | several | - | - | -
transport of D-Glucuronate Tempol 1-O-Glucuronide And 4-O-Glucoside | Tempol 1-O-Glucuronide And 4-O-Glucoside [extracellular space] → Tempol 1-O-Glucuronide And 4-O-Glucoside [cytosol] | several | - | 1105238.3.763_58.peg | -
transport of D-Glucuronate Tempol 4-O-Glucuronide | Tempol 4-O-Glucuronide [extracellular space] → Tempol 4-O-Glucuronide [cytosol] | several | - | 1105238.3.763_58.peg | -
beta-glucuronidase reaction product export Tempol 4-O-Glucoside | Tempol 4-O-Glucoside [cytosol] → Tempol 4-O-Glucoside [extracellular space] | several | - | - | -
trehalose transport via PEP:Pyr PTS | Phosphoenolpyruvate [cytosol] + Trehalose [extracellular space] → Pyruvate [cytosol] + alpha,alpha-Trehalose 6-phosphate [cytosol] | several | 2.7.1.69 | unknown gene and SAG0210_RS113565 and SAG0210_RS118570 and SAG0210_RS113565 | -
L-tryptophan reversible transport via proton symport | H+ [extracellular space] + L-tryptophan [extracellular space] ⇌ H+ [cytosol] + L-tryptophan [cytosol] | several | - | - | -
transport of D-Glucuronate thiomethyl-sulphoxide-acetaminophen-glucuronide | thiomethyl-sulphoxide-acetaminophen-glucuronide [extracellular space] → thiomethyl-sulphoxide-acetaminophen-glucuronide [cytosol] | several | - | 1105238.3.763_58.peg | -
L-tyrosine reversible transport via proton symport | H+ [extracellular space] + L-tyrosine [extracellular space] ⇌ H+ [cytosol] + L-tyrosine [cytosol] | several | - | - | -
uracil transport in via proton symport | H+ [extracellular space] + uracil [extracellular space] → H+ [cytosol] + uracil [cytosol] | several | - | WP_000174081.1 or SAG0210_RS120035 | -
L-valine transport via ABC system | ATP [cytosol] + H2O [cytosol] + L-valine [extracellular space] → ADP [cytosol] + H+ [cytosol] + phosphate [cytosol] + L-valine [cytosol] | several | - | 1105238.3.1993_22.peg or 1105238.3.1994_23.peg or 1105238.3.1995_26.peg or 1105238.3.1996_25.peg or 1105238.3.1997.peg | -
L-Valine Transport via Diffusion (Extracellular to Cytosol) | L-valine [extracellular space] ⇌ L-valine [cytosol] | several | - | 1105238.3.884_29.peg | -
L valine transport in via proton symport | H+ [extracellular space] + L-valine [extracellular space] → H+ [cytosol] + L-valine [cytosol] | several | - | SAG0210_RS111920 or SAG0210_RS112285 | -
L-Valine Transport in via Sodium Symport | Sodium [extracellular space] + L-valine [extracellular space] → Sodium [cytosol] + L-valine [cytosol] | several | - | 1105238.3.1942_27.peg or 1105238.3.2015_27.peg | -
xanthine transport in via proton symport | H+ [extracellular space] + Xanthine [extracellular space] → H+ [cytosol] + Xanthine [cytosol] | several | - | 1105238.3.390.peg | -
Transport of estriol-16-glucuronide | 16-Glucuronide-estriol [extracellular space] → 16-Glucuronide-estriol [cytosol] | several | - | 1105238.3.763_58.peg | -
Major Facilitator(MFS) TCDB:2.A.1.14.6 | Chloride [extracellular space] ⇌ Chloride [cytosol] | several | - | SAG0210_RS120250 or SAG0210_RS112945 | -
7-Aminoclonazepam transport, reversible, hypothetical reaction | 7-Aminoclonazepam [extracellular space] ⇌ 7-Aminoclonazepam [cytosol] | several | - | - | -
7-Amino Nitrozepam transport, reversible, hypothetical reaction | 7-Amino Nitrozepam [extracellular space] ⇌ 7-Amino Nitrozepam [cytosol] | several | - | - | -
Clonazepam transport, reversible, hypothetical reaction | Clonazepam [extracellular space] ⇌ Clonazepam [cytosol] | several | - | - | -
Transport of 1,4-Dihydroxy-2-naphthoate, hypothetical reaction | 1,4-Dihydroxy-2-naphthoate [extracellular space] ⇌ 1,4-Dihydroxy-2-naphthoate [cytosol] | several | - | - | -
Nitrosochloramphenicol transport, reversible, hypothetical reaction | Nitrosochloramphenicol [extracellular space] ⇌ Nitrosochloramphenicol [cytosol] | several | - | - | -
Nitrazepam transport, reversible, hypothetical reaction | Nitrazepam, Benzalin, Neozepam [extracellular space] ⇌ Nitrazepam, Benzalin, Neozepam [cytosol] | several | - | - | -
cadmium transport out via antiport, reversible | Cadmium [cytosol] + H+ [extracellular space] + potassium [extracellular space] ⇌ Cadmium [extracellular space] + H+ [cytosol] + potassium [cytosol] | several | - | SAG0210_RS116830 | -
potassium transport via uniport reversible (facilitated diffusion) | potassium [extracellular space] ⇌ potassium [cytosol] | several | - | - | -
potassium proton antiporter irreversible | H+ [extracellular space] + potassium [cytosol] → H+ [cytosol] + potassium [extracellular space] | several | - | (SAG0210_RS112255 or SAG0210_RS112070) or (SAG0210_RS112065 or SAG0210_RS112260) | -
Zinc transport out via antiport | H+ [extracellular space] + potassium [extracellular space] + Zinc [cytosol] ⇌ H+ [cytosol] + potassium [cytosol] + Zinc [extracellular space] | several | - | SAG0210_RS116830 | -
zinc transport via ABC system | ATP [cytosol] + H2O [cytosol] + Zinc [extracellular space] → ADP [cytosol] + H+ [cytosol] + phosphate [cytosol] + Zinc [cytosol] | several | 3.6.3.5 | SAG0210_RS113385 and unknown gene and SAG0210_RS113390 | -
beta-glucuronidase reaction product export Chloramphenicol | Chloramphenicol [cytosol] → Chloramphenicol [extracellular space] | several | - | - | -
Chloramphenicol transport, reversible, hypothetical reaction | Chloramphenicol [extracellular space] ⇌ Chloramphenicol [cytosol] | several | - | - | -
Copper transport via ABC system | ATP [cytosol] + Cu2+ [extracellular space] + H2O [cytosol] → ADP [cytosol] + Cu2+ [cytosol] + H+ [cytosol] + phosphate [cytosol] | several | 3.6.3.4 | SAG0210_RS111465 | -
Copper export via ATPase | ATP [cytosol] + Cu2+ [cytosol] + H2O [cytosol] → ADP [cytosol] + Cu2+ [extracellular space] + H+ [cytosol] + phosphate [cytosol] | several | 3.6.3, 3.6.3.4 | SAG0210_RS111465 | -
transport of D-Glucuronate Hesperetin 3-O-Glucuronide (Aglycone Of Hesperidin) | Hesperetin 3-O-Glucuronide (Aglycone Of Hesperidin) [extracellular space] → Hesperetin 3-O-Glucuronide (Aglycone Of Hesperidin) [cytosol] | several | - | 1105238.3.763_58.peg | -
beta-glucuronidase reaction product export Hesperetin 3-O-Glucuronide (Aglycone Of Hesperidin) | Hesperetin 3-O-Glucuronide (Aglycone Of Hesperidin) [cytosol] → Hesperetin 3-O-Glucuronide (Aglycone Of Hesperidin) [extracellular space] | several | - | - | -
transport of D-Glucuronate Hesperetin 7-O-Glucuronide (Aglycone Of Hesperidin) | Hesperetin 7-O-Glucuronide (Aglycone Of Hesperidin) [extracellular space] → Hesperetin 7-O-Glucuronide (Aglycone Of Hesperidin) [cytosol] | several | - | 1105238.3.763_58.peg | -
beta-glucuronidase reaction product export Hesperetin 7-O-Glucuronide (Aglycone Of Hesperidin) | Hesperetin 7-O-Glucuronide (Aglycone Of Hesperidin) [cytosol] → Hesperetin 7-O-Glucuronide (Aglycone Of Hesperidin) [extracellular space] | several | - | - | -
magnesium transport via ABC system | ATP [cytosol] + H2O [cytosol] + magnesium [extracellular space] → ADP [cytosol] + H+ [cytosol] + magnesium [cytosol] + phosphate [cytosol] | several | 3.6.3.2 | - | -
magnesium transport in/out via permease (no H+) | magnesium [cytosol] ⇌ magnesium [extracellular space] | several | - | (QOR44_RS04195 [WP_000634649.1] or WP_017650707.1) or (SAG0210_RS118820 or SAG0210_RS116700 or SAG0210_RS116625) | -
D-ribose transport out via ABC system | ATP [cytosol] + H2O [cytosol] + D-ribose [cytosol] → ADP [cytosol] + H+ [cytosol] + phosphate [cytosol] + D-ribose [extracellular space] | several | - | SAG0210_RS114875 and SAG0210_RS114885 and SAG0210_RS114880 and SAG0210_RS114890 | -
D-ribose transport via ABC system | ATP [cytosol] + H2O [cytosol] + D-ribose [extracellular space] → ADP [cytosol] + H+ [cytosol] + phosphate [cytosol] + D-ribose [cytosol] | several | 3.6.3.17 | SAG0210_RS114875 and SAG0210_RS114890 and SAG0210_RS114880 and SAG0210_RS114885 | -
transport of D-Glucuronate N-(2-Methyl-3-Chloro-5-Hydroxyphenyl)-Anthranilic Acid | N-(2-Methyl-3-Chloro-5-Hydroxyphenyl)-Anthranilic Acid [extracellular space] → N-(2-Methyl-3-Chloro-5-Hydroxyphenyl)-Anthranilic Acid [cytosol] | several | - | 1105238.3.763_58.peg | -
beta-glucuronidase reaction product export N-(2-Methyl-3-Chloro-5-Hydroxyphenyl)-Anthranilic Acid | N-(2-Methyl-3-Chloro-5-Hydroxyphenyl)-Anthranilic Acid [cytosol] → N-(2-Methyl-3-Chloro-5-Hydroxyphenyl)-Anthranilic Acid [extracellular space] | several | - | - | -